One subsystem of AGORA2 Klebsiella pneumoniae UHKPC26, a genome-scale metabolic model of Klebsiella pneumoniae UHKPC26, version 2.01: 10 reactions and 4 genes.
Reactions are grouped by the subsystem they have in other AGORA2 strains.

1. 2-fluorobenzoate,NADH:oxygen oxidoreductase (1,2-hydroxylating)
   2-Fluorobenzoate + H+ + NADH + O2 → 2-Fluorocyclohexadiene-cis,cis-1,2-diol-1-carboxylate + NAD+  (cytoplasm)
   Genes: WP_004151769.1

2. 2-fluorobenzoate,NADH:oxygen oxidoreductase (1,2-hydroxylating)
   2-Fluorobenzoate + H+ + NADH + O2 → 6-Fluorocyclohexadiene-cis,cis-1,2-diol-1-carboxylate + NAD+  (cytoplasm)
   Genes: WP_004151769.1

3. 3-fluorobenzoate,NADH:oxygen oxidoreductase (1,2-hydroxylating)
   3-Fluorobenzoate + H+ + NADH + O2 → 3-Fluorocyclohexadiene-cis,cis-1,2-diol-1-carboxylate + NAD+  (cytoplasm)
   Genes: WP_004151769.1

4. 3-fluorocyclohexadiene-cis,cis-1,2-diol-1-carboxylate:NAD+oxidoreductase (decarboxylating)
   3-Fluorocyclohexadiene-cis,cis-1,2-diol-1-carboxylate + NAD+ → 3-Fluorocatechol + CO2 + NADH  (cytoplasm)
   Genes: WP_002893888.1

5. 3-fluorocatechol:oxygen 1,2-oxidoreductase
   3-Fluorocatechol + O2 ⇌ 2-Fluoro-cis,cis-muconate + 2 H+  (cytoplasm)
   Genes: WP_002906469.1 or HK34_RS17625

6. 3-fluorobenzoate,NADH:oxygen oxidoreductase (1,2-hydroxylating)
   3-Fluorobenzoate + H+ + NADH + O2 → 5-Fluorocyclohexadiene-cis,cis-1,2-diol-1-carboxylate + NAD+  (cytoplasm)
   Genes: WP_004151769.1

7. 5-Fluorocyclohexadiene-cis,cis-1,2-diol-1-carboxylate:NAD+oxidoreductase (decarboxylating)
   5-Fluorocyclohexadiene-cis,cis-1,2-diol-1-carboxylate + NAD+ ⇌ 4-Fluorocatechol + CO2 + NADH  (cytoplasm)
   Genes: WP_002893888.1

8. 4-fluorocyclohexadiene-cis,cis-1,2-diol-1-carboxylate:NAD+oxidoreductase (decarboxylating)
   4-Fluorocyclohexadiene-cis,cis-1,2-diol-1-carboxylate + NAD+ ⇌ 4-Fluorocatechol + CO2 + NADH  (cytoplasm)
   Genes: WP_002893888.1

9. 4-fluorocatechol:oxygen 1,2-oxidoreductase
   4-Fluorocatechol + O2 ⇌ 3-Fluoro-cis,cis-muconate + 2 H+  (cytoplasm)
   Genes: WP_002906469.1 or HK34_RS17625

10. 4-fluorobenzoate,NADH:oxygen oxidoreductase (1,2-hydroxylating)
   4-Fluorobenzoate + H+ + NADH + O2 → 4-Fluorocyclohexadiene-cis,cis-1,2-diol-1-carboxylate + NAD+  (cytoplasm)
   Genes: WP_004151769.1

Genes: WP_004151769.1, WP_002893888.1, WP_002906469.1, HK34_RS17625

Subsystem: Fluorobenzoate degradation